Cardiolipin Biosynthesis CL(18:2(9Z,12Z)/20:5(5Z,8Z,11Z,14Z,17Z)/20:5(5Z,8Z,11Z,14Z,17Z)/22:6(4Z,7Z,10Z,13Z,16Z,19Z)) (PW302193)

Organism: Mus musculus
Category: Metabolic
Propagated by homology from PW220145

Reactions among these elements:
1. Dihydroxyacetone phosphate + NADH => Glycerol 3-phosphate + NAD; enzyme: Glycerol-3-phosphate dehydrogenase [NAD(+)], cytoplasmic (Gpd1)
2. CDP-DG(18:2(9Z,12Z)/20:5(5Z,8Z,11Z,14Z,17Z)) + Glycerol 3-phosphate => PGP(18:2(9Z,12Z)/20:5(5Z,8Z,11Z,14Z,17Z)) + Cytidine monophosphate; enzyme: CDP-diacylglycerol--glycerol-3-phosphate 3-phosphatidyltransferase, mitochondrial
3. Linoleoyl-CoA + Glycerol 3-phosphate => Coenzyme A + LysoPA(18:2(9Z,12Z)/0:0); enzyme: Glycerol-3-phosphate acyltransferase (Gpam), glycerol-3-phosphate acyltransferase
4. LysoPA(18:2(9Z,12Z)/0:0) + Eicosapentaenoyl-CoA => Coenzyme A + PA(18:2(9Z,12Z)/20:5(5Z,8Z,11Z,14Z,17Z)); enzyme: 1-Acyl-sn-glycerol-3-phosphate acyltransferase epsilon

Proteins:
Glycerol-3-phosphate dehydrogenase [NAD(+)], cytoplasmic (Gpd1, P13707); Glycerol-3-phosphate dehydrogenase [NAD(+)], cytoplasmic (Gpd1, Q5DTS5); 1-Acyl-sn-glycerol-3-phosphate acyltransferase epsilon (Agpat5, Q9D1E8); 1-acyl-sn-glycerol-3-phosphate acyltransferase epsilon (Agpat5, Q8CGN6); Phosphatidate cytidylyltransferase 2 (Cds2, Q99L43); Phosphatidate cytidylyltransferase 2 (Cds2, Q6NSU1); CDP-diacylglycerol--glycerol-3-phosphate 3-phosphatidyltransferase, mitochondrial (Pgs1, Q8BHF7); CDP-diacylglycerol--glycerol-3-phosphate 3-phosphatidyltransferase, mitochondrial (Pgs1, Q8R4R7); Phosphatidylglycerophosphatase and protein-tyrosine phosphatase 1 (Ptpmt1, Q66GT5); Phosphatidylglycerophosphatase and protein-tyrosine phosphatase 1 (Ptpmt1, Q9D622); Glycerol-3-phosphate acyltransferase; Cardiolipin synthase

Genes in the diagram:
Gpam, Crls1

Metabolites:
CDP-DG(18:2(9Z,12Z)/20:5(5Z,8Z,11Z,14Z,17Z)); Coenzyme A; Cytidine monophosphate; Cytidine triphosphate; Dihydroxyacetone phosphate; Eicosapentaenoyl-CoA; Glycerol 3-phosphate; Hydrogen Ion; Linoleoyl-CoA; LysoPA(18:2(9Z,12Z)/0:0); NAD; NADH; PA(18:2(9Z,12Z)/20:5(5Z,8Z,11Z,14Z,17Z)); PG(16:0/16:0); PGP(18:2(9Z,12Z)/20:5(5Z,8Z,11Z,14Z,17Z)); Phosphate; Pyrophosphate; Water

Summary:
Cardiolipin (CL) is an important component of the inner mitochondrial membrane where it constitutes about 20% of the total lipid composition. It is essential for the optimal function of numerous enzymes that are involved in mitochondrial energy metabolism (Wikipedia). Cardiolipin biosynthesis occurs mainly in the mitochondria, but there also exists an alternative synthesis route for CDP-diacylglycerol that takes place in the endoplasmic reticulum. This second route may supplement this pathway. All membrane-localized enzymes are coloured dark green in the image. First, dihydroxyacetone phosphate (or glycerone phosphate) from glycolysis is used by the cytosolic enzyme glycerol-3-phosphate dehydrogenase [NAD(+)] to synthesize sn-glycerol 3-phosphate. Second, the mitochondrial outer membrane enzyme glycerol-3-phosphate acyltransferase esterifies an acyl-group to the sn-1 position of sn-glycerol 3-phosphate to form 1-acyl-sn-glycerol 3-phosphate (lysophosphatidic acid or LPA). Third, the enzyme 1-acyl-sn-glycerol-3-phosphate acyltransferase converts LPA into phosphatidic acid (PA or 1,2-diacyl-sn-glycerol 3-phosphate) by esterifying an acyl-group to the sn-2 position of the glycerol backbone. PA is then transferred to the inner mitochondrial membrane to continue cardiolipin synthesis. Fourth, magnesium-dependent phosphatidate cytidylyltransferase catalyzes the conversion of PA into CDP-diacylglycerol. Fifth, CDP-diacylglycerol--glycerol-3-phosphate 3-phosphatidyltransferase synthesizes phosphatidylglycerophosphate (PGP). Sixth, phosphatidylglycerophosphatase and protein-tyrosine phosphatase dephosphorylates PGP to form phosphatidylglycerol (PG). Last, cardiolipin synthase catalyzes the synthesis of cardiolipin by transferring a phosphatidyl group from a second CDP-diacylglycerol to PG. It requires a divalent metal cation cofactor.